Aflatoxin biosynthesis in Staphylothermus marinus (strain ATCC 43588 / DSM 3639 / F1)
Subsystem of Path2Models BMID000000141849, a genome-scale metabolic model of Staphylothermus marinus (strain ATCC 43588 / DSM 3639 / F1). It holds 1 reaction and 1 gene.
The model assigns no subsystems; reactions are grouped by the KEGG pathway of their KEGG reaction, so a group may be only a fragment of its pathway. Arrows are two-way because the pipeline did not curate directions.

1. Acetyl-CoA:carbon-dioxide ligase (ADP-forming), EC 6.4.1.2
   H(+) + malonyl-CoA(5-) + ADP + phosphate ⇌ acetyl-CoA(4-) + ATP + bicarbonate  (intracellular)
   Genes: SMAR_RS07415 [Smar_1427]